Arnold2014_fum2_Cold_Loopless_Cyclic (HAHerrmann/FluxSamplingCol0Fum2): proline degradation
Organism: Arabidopsis thaliana
5 reactions and 3 genes.

1. Pro dehydrogenase (ProDHNAD_m), EC 1.5.99.8
   Proline + NAD+ → 2 H+, proton + 1-Pyrroline-5-carboxylate + NADH  (mitochondrion)
   Genes: ERD5 or AT5G38710

2. P5C dehydrogenase (P5CDHNAD_m), EC 1.5.1.12
   2 H2O, water + 1-Pyrroline-5-carboxylate + NAD+ → H+, proton + Glutamate + NADH  (mitochondrion)
   Genes: ALDH12A1

3. P5C dehydrogenase (P5CDHNADP_m), EC 1.5.1.12
   2 H2O, water + 1-Pyrroline-5-carboxylate + NADP+ → H+, proton + Glutamate + NADPH  (mitochondrion)
   Genes: ALDH12A1 Closed in the default model.

4. Pro dehydrogenase (ProDHNADP_m), EC 1.5.99.8
   Proline + NADP+ → NADPH + 2 H+, proton + 1-Pyrroline-5-carboxylate  (mitochondrion)
   Genes: ERD5 or AT5G38710 Closed in the default model.

5. P5C dehydrogenase (P5CDHNAD_h), EC 1.5.1.12
   NAD+ + 1-Pyrroline-5-carboxylate + 2 H2O, water → H+, proton + NADH + Glutamate  (chloroplast)
   Genes: ALDH12A1 Closed in the default model.

Genes: ERD5, AT5G38710, ALDH12A1